One subsystem of The Consensus Genome-Scale Metabolic Model of Yeast (hongzhonglu/digital_cell_course), a genome-scale metabolic model of Saccharomyces cerevisiae S288C: 24 reactions.

- diglyceride (1-16:0, 2-16:1) [endoplasmic reticulum membrane] ⇌ diglyceride (1-16:0, 2-16:1) [Golgi membrane]. diglyceride (1-16:0, 2-16:1) transport, ER membrane-Golgi membrane, no gene assigned.
- diglyceride (1-16:1, 2-16:1) [endoplasmic reticulum membrane] ⇌ diglyceride (1-16:1, 2-16:1) [Golgi membrane]. diglyceride (1-16:1, 2-16:1) transport, ER membrane-Golgi membrane, no gene assigned.
- diglyceride (1-18:0, 2-16:1) [endoplasmic reticulum membrane] ⇌ diglyceride (1-18:0, 2-16:1) [Golgi membrane]. diglyceride (1-18:0, 2-16:1) transport, ER membrane-Golgi membrane, no gene assigned.
- diglyceride (1-18:1, 2-16:1) [endoplasmic reticulum membrane] ⇌ diglyceride (1-18:1, 2-16:1) [Golgi membrane]. diglyceride (1-18:1, 2-16:1) transport, ER membrane-Golgi membrane, no gene assigned.
- diglyceride (1-16:0, 2-18:1) [endoplasmic reticulum membrane] ⇌ diglyceride (1-16:0, 2-18:1) [Golgi membrane]. diglyceride (1-16:0, 2-18:1) transport, ER membrane-Golgi membrane, no gene assigned.
- diglyceride (1-16:1, 2-18:1) [endoplasmic reticulum membrane] ⇌ diglyceride (1-16:1, 2-18:1) [Golgi membrane]. diglyceride (1-16:1, 2-18:1) transport, ER membrane-Golgi membrane, no gene assigned.
- diglyceride (1-18:0, 2-18:1) [endoplasmic reticulum membrane] ⇌ diglyceride (1-18:0, 2-18:1) [Golgi membrane]. diglyceride (1-18:0, 2-18:1) transport, ER membrane-Golgi membrane, no gene assigned.
- diglyceride (1-18:1, 2-18:1) [endoplasmic reticulum membrane] ⇌ diglyceride (1-18:1, 2-18:1) [Golgi membrane]. diglyceride (1-18:1, 2-18:1) transport, ER membrane-Golgi membrane, no gene assigned.
- phosphatidate (1-16:0, 2-16:1) [endoplasmic reticulum membrane] ⇌ phosphatidate (1-16:0, 2-16:1) [Golgi membrane]. phosphatidate (1-16:0, 2-16:1) transport, ER membrane-Golgi membrane, no gene assigned.
- phosphatidate (1-16:1, 2-16:1) [endoplasmic reticulum membrane] ⇌ phosphatidate (1-16:1, 2-16:1) [Golgi membrane]. phosphatidate (1-16:1, 2-16:1) transport, ER membrane-Golgi membrane, no gene assigned.
- phosphatidate (1-18:0, 2-16:1) [endoplasmic reticulum membrane] ⇌ phosphatidate (1-18:0, 2-16:1) [Golgi membrane]. phosphatidate (1-18:0, 2-16:1) transport, ER membrane-Golgi membrane, no gene assigned.
- phosphatidate (1-18:1, 2-16:1) [endoplasmic reticulum membrane] ⇌ phosphatidate (1-18:1, 2-16:1) [Golgi membrane]. phosphatidate (1-18:1, 2-16:1) transport, ER membrane-Golgi membrane, no gene assigned.
- phosphatidate (1-16:0, 2-18:1) [endoplasmic reticulum membrane] ⇌ phosphatidate (1-16:0, 2-18:1) [Golgi membrane]. phosphatidate (1-16:0, 2-18:1) transport, ER membrane-Golgi membrane, no gene assigned.
- phosphatidate (1-16:1, 2-18:1) [endoplasmic reticulum membrane] ⇌ phosphatidate (1-16:1, 2-18:1) [Golgi membrane]. phosphatidate (1-16:1, 2-18:1) transport, ER membrane-Golgi membrane, no gene assigned.
- phosphatidate (1-18:0, 2-18:1) [endoplasmic reticulum membrane] ⇌ phosphatidate (1-18:0, 2-18:1) [Golgi membrane]. phosphatidate (1-18:0, 2-18:1) transport, ER membrane-Golgi membrane, no gene assigned.
- phosphatidate (1-18:1, 2-18:1) [endoplasmic reticulum membrane] ⇌ phosphatidate (1-18:1, 2-18:1) [Golgi membrane]. phosphatidate (1-18:1, 2-18:1) transport, ER membrane-Golgi membrane, no gene assigned.
- 1-phosphatidyl-1D-myo-inositol (1-16:0, 2-16:1) [endoplasmic reticulum membrane] ⇌ 1-phosphatidyl-1D-myo-inositol (1-16:0, 2-16:1) [Golgi membrane]. 1-phosphatidyl-1D-myo-inositol (1-16:0, 2-16:1) transport, ER membrane-Golgi membrane, no gene assigned.
- 1-phosphatidyl-1D-myo-inositol (1-16:1, 2-16:1) [endoplasmic reticulum membrane] ⇌ 1-phosphatidyl-1D-myo-inositol (1-16:1, 2-16:1) [Golgi membrane]. 1-phosphatidyl-1D-myo-inositol (1-16:1, 2-16:1) transport, ER membrane-Golgi membrane, no gene assigned.
- 1-phosphatidyl-1D-myo-inositol (1-18:0, 2-16:1) [endoplasmic reticulum membrane] ⇌ 1-phosphatidyl-1D-myo-inositol (1-18:0, 2-16:1) [Golgi membrane]. 1-phosphatidyl-1D-myo-inositol (1-18:0, 2-16:1) transport, ER membrane-Golgi membrane, no gene assigned.
- 1-phosphatidyl-1D-myo-inositol (1-18:1, 2-16:1) [endoplasmic reticulum membrane] ⇌ 1-phosphatidyl-1D-myo-inositol (1-18:1, 2-16:1) [Golgi membrane]. 1-phosphatidyl-1D-myo-inositol (1-18:1, 2-16:1) transport, ER membrane-Golgi membrane, no gene assigned.
- 1-phosphatidyl-1D-myo-inositol (1-16:0, 2-18:1) [endoplasmic reticulum membrane] ⇌ 1-phosphatidyl-1D-myo-inositol (1-16:0, 2-18:1) [Golgi membrane]. 1-phosphatidyl-1D-myo-inositol (1-16:0, 2-18:1) transport, ER membrane-Golgi membrane, no gene assigned.
- 1-phosphatidyl-1D-myo-inositol (1-16:1, 2-18:1) [endoplasmic reticulum membrane] ⇌ 1-phosphatidyl-1D-myo-inositol (1-16:1, 2-18:1) [Golgi membrane]. 1-phosphatidyl-1D-myo-inositol (1-16:1, 2-18:1) transport, ER membrane-Golgi membrane, no gene assigned.
- 1-phosphatidyl-1D-myo-inositol (1-18:0, 2-18:1) [endoplasmic reticulum membrane] ⇌ 1-phosphatidyl-1D-myo-inositol (1-18:0, 2-18:1) [Golgi membrane]. 1-phosphatidyl-1D-myo-inositol (1-18:0, 2-18:1) transport, ER membrane-Golgi membrane, no gene assigned.
- 1-phosphatidyl-1D-myo-inositol (1-18:1, 2-18:1) [endoplasmic reticulum membrane] ⇌ 1-phosphatidyl-1D-myo-inositol (1-18:1, 2-18:1) [Golgi membrane]. 1-phosphatidyl-1D-myo-inositol (1-18:1, 2-18:1) transport, ER membrane-Golgi membrane, no gene assigned.

Subsystem: Transport [erm, gm]